L-isoleucine degradation II in an organism or community that the file does not name
Subsystem of filtered-Reactions.tbl (DriesClose/Validation-PaRMMoSaHN), a genome-scale metabolic model of an organism or community that the file does not name. It holds 20 reactions and 6 genes.

- NAD + Ethanol <=> H+ + NADH + Acetaldehyde in the cytosol. Ethanol:NAD+ oxidoreductase (EC 1.1.1.1), encoded by MAHDIM_12250.
- NAD + Glycerol <=> H+ + NADH + D-Glyceraldehyde in the cytosol. Glycerol:NAD+ oxidoreductase (EC 1.1.1.1), encoded by MAHDIM_01965 or MAHDIM_02315 or MAHDIM_07010 or MAHDIM_10890 or MAHDIM_12250.
- 2-Oxoglutarate + L-Leucine <=> L-Glutamate + 4MOP in the cytosol. L-Leucine:2-oxoglutarate aminotransferase (EC 2.6.1.42), encoded by MAHDIM_07335.
- 2-Oxoglutarate + L-Valine <=> L-Glutamate + 3-Methyl-2-oxobutanoate in the cytosol. L-Valine:2-oxoglutarate aminotransferase (EC 2.6.1.42), encoded by MAHDIM_07335.
- 2-Oxoglutarate + L-Isoleucine <=> L-Glutamate + 3MOP in the cytosol. L-Isoleucine:2-oxoglutarate aminotransferase (EC 2.6.1.42), encoded by MAHDIM_07335.
- NAD + Retinol <=> H+ + NADH + Retinal in the cytosol. Retinol:NAD+ oxidoreductase (EC 1.1.1.1), encoded by MAHDIM_12250.
- H+ + NADH + Propanal <=> NAD + Optal in the cytosol. Propane-1,3-diol:NAD+ 1-oxidoreductase (EC 1.1.1.1), encoded by MAHDIM_12250.
- NAD + 2-phenylethanol <=> H+ + NADH + alpha-Tolualdehyde in the cytosol. Phenylethylalcohol:NAD+ oxidoreductase (EC 1.1.1.1), encoded by MAHDIM_12250.
- NAD + Tyrosol <=> H+ + NADH + 4-Hydroxyphenylacetaldehyde in the cytosol. 4-Hydroxyphenylethanol:NAD+ oxidoreductase (EC 1.1.1.1), encoded by MAHDIM_12250.
- NAD + 5beta-Cholestane-3alpha,7alpha,26-triol <=> H+ + NADH + 3alpha,7alpha-Dihydroxy-5beta-cholestan-26-al in the cytosol. rxn03282 (EC 1.1.1.1), encoded by MAHDIM_12250.
- NAD + 3,4-Dihydroxyphenylethyleneglycol <=> H+ + NADH + 3,4-Dihydroxymandelaldehyde in the cytosol. 3,4-Dihydroxyphenylethyleneglycol:NAD+ oxidoreductase (EC 1.1.1.1), encoded by MAHDIM_12250.
- NAD + Isoamyl alcohol <=> H+ + NADH + 3-Methylbutanal in the cytosol. 3-Methylbutanol:NAD(P) oxidoreductase (EC 1.1.1.1), encoded by MAHDIM_12250.
- NAD + 1-Naphthalenemethanol <=> H+ + NADH + 1-Naphthaldehyde in the cytosol. 1-hydroxymethylnaphthalene:NAD+ oxidoreductase (EC 1.1.1.1), encoded by MAHDIM_12250.
- NAD + (2-Naphthyl)methanol <=> H+ + NADH + 2-Naphthaldehyde in the cytosol. (2-naphthyl)methanol:NAD+ oxidoreductase (EC 1.1.1.1), encoded by MAHDIM_12250.
- H+ + NADH + Chloral hydrate => H2O + NAD + Trichloroethanol in the cytosol. Trichloroethanol:NAD+ oxidoreductase (EC 1.1.1.1), encoded by MAHDIM_12250.
- H+ + NADH + Aldophosphamide <=> NAD + Alcophosphamide in the cytosol. alcophosphamide:NAD+ oxidoreductase (EC 1.1.1.1), encoded by MAHDIM_12250.
- NAD + 2-Phenyl-1,3-propanediol monocarbamate <=> H+ + NADH + 3-Carbamoyl-2-phenylpropionaldehyde in the cytosol. 2-phenyl-1,3-propanediol monocarbamate:NAD+ oxidoreductase (EC 1.1.1.1), encoded by MAHDIM_12250.
- NAD + 4-Hydroxy-5-phenyltetrahydro-1,3-oxazin-2-one <=> H+ + NADH + 5-Phenyl-1,3-oxazinane-2,4-dione in the cytosol. 4-hydroxy-5-phenyltetrahydro-1,3-oxazin-2-one:NAD+ oxidoreductase (EC 1.1.1.1), encoded by MAHDIM_12250.
- NAD + trans-3-Chloro-2-propene-1-ol <=> H+ + NADH + 3-Chloroallyl aldehyde in the cytosol. trans-3-Chloro-2-propene-1-ol:NAD+ oxidoreductase (EC 1.1.1.1), encoded by MAHDIM_12250.
- NAD + cis-3-Chloro-2-propene-1-ol <=> H+ + NADH + cis-3-Chloroallyl aldehyde in the cytosol. cis-3-Chloro-2-propene-1-ol:NAD+ oxidoreductase (EC 1.1.1.1), encoded by MAHDIM_12250.

Genes: MAHDIM_12250, MAHDIM_01965, MAHDIM_02315, MAHDIM_07010, MAHDIM_10890, MAHDIM_07335